Path2Models BMID000000141210: Propanoate metabolism
Organism: Fibrobacter succinogenes (strain ATCC 19169 / S85)
5 reactions and 4 genes.
The model assigns no subsystems; reactions are grouped by the KEGG pathway of their KEGG reaction, so a group may be only a fragment of its pathway. Arrows are two-way because the pipeline did not curate directions.

1. ATP:propanoate adenylyltransferase, EC 2.8.3.1, 6.2.1.1, 6.2.1.17
   H(+) + ATP + propionate <-> diphosphate(3-) + propanoyl-AMP(1-)  (intracellular)
   Genes: Fisuc_3031
   KEGG R01354

2. Propionyladenylate:CoA propionyltransferase, EC 6.2.1.1, 6.2.1.17
   H(+) + AMP + propionyl-CoA(4-) <-> CoA + propanoyl-AMP(1-)  (intracellular)
   Genes: Fisuc_3031
   KEGG R00926

3. ATP:propanoate phosphotransferase, EC 2.7.2.1, 2.7.2.15
   ATP + propionate <-> propanoyl phosphate + ADP  (intracellular)
   Genes: Fisuc_1495
   KEGG R01353

4. propanoyl-CoA:phosphate propanoyltransferase, EC 2.3.1.8, 2.3.1.n10
   CoA + propanoyl phosphate <-> propionyl-CoA(4-) + phosphate  (intracellular)
   Genes: Fisuc_1325
   KEGG R00921

5. propanoyl-CoA:formate C-propanoyltransferase, EC 2.3.1.54
   formate + propionyl-CoA(4-) <-> CoA + 2-oxobutanoate  (intracellular)
   Genes: Fisuc_1044
   KEGG R06987

Genes: Fisuc_1325, Fisuc_1044, Fisuc_3031, Fisuc_1495